Path2Models BMID000000142719: Pentose and glucuronate interconversions
Organism: Pleurocapsa sp. PCC 7327
2 reactions and 2 genes.
The model assigns no subsystems; reactions are grouped by the KEGG pathway of their KEGG reaction, so a group may be only a fragment of its pathway. Arrows are two-way because the pipeline did not curate directions.

1. D-Ribulose-5-phosphate 3-epimerase (MNXR4653_i), EC 5.1.3.1
   D-xylulose 5-phosphate(2-) <=> D-ribulose 5-phosphate(2-)  (intracellular)
   Genes: Ple7327_3084
   KEGG R01529

2. UDP-glucose:NAD+ 6-oxidoreductase (MNXR24865_i), EC 1.1.1.22
   H2O + UDP-D-glucose(2-) + 2 NAD(+) <=> 3 H(+) + 2 NADH(2-) + UDP-alpha-D-glucuronate(3-)  (intracellular)
   Genes: Ple7327_1034
   KEGG R00286

Genes: Ple7327_3084, Ple7327_1034